AGORA2 Enterococcus faecium Com15: Purine synthesis
Organism: Enterococcus faecium Com15
11 reactions and 13 genes.

1. adenylsuccinate lyase, EC 4.3.2.2
   N6-(1,2-Dicarboxyethyl)-AMP <=> AMP + Fumarate  (cytosol)
   Genes: (WP_002306865.1 or EFWG_RS10325) or (WP_002306865.1 or EFWG_RS10325)
   Rhea 16856; KEGG R01083; MetaNetX MNXR95493

2. adenylosuccinate lyase, EC 4.3.2.2
   (S)-2-[5-Amino-1-(5-phospho-D-ribosyl)imidazole-4-carboxamido]succinate <=> 5-Amino-1-(5-Phospho-D-ribosyl)imidazole-4-carboxamide + Fumarate  (cytosol)
   Genes: (EFWG_RS10325 or WP_002306865.1) or (EFWG_RS10325 or WP_002306865.1)
   MetaNetX MNXR95494

3. Phosphoribosylaminoimidazolecarboxamide Formyltransferase, EC 2.1.2.3
   10-Formyltetrahydrofolate + 5-Amino-1-(5-Phospho-D-ribosyl)imidazole-4-carboxamide <=> 5-Formamido-1-(5-phospho-D-ribosyl)imidazole-4-carboxamide + 5,6,7,8-Tetrahydrofolate  (cytosol)
   Genes: 565663.4.625_12.peg
   Rhea 22195; KEGG R04560; MetaNetX MNXR95639

4. IMP Cyclohydrolase, EC 2.1.2.3, 3.5.4.10
   H2O + IMP <=> 5-Formamido-1-(5-phospho-D-ribosyl)imidazole-4-carboxamide  (cytosol)
   Genes: 565663.4.625_12.peg
   Rhea 18448; KEGG R01127; MetaNetX MNXR100783

5. Glutamine Phosphoribosyldiphosphate Amidotransferase, EC 2.4.2.14
   L-glutamine + H2O + 5-Phospho-alpha-D-ribose 1-diphosphate => L-glutamate + Diphosphate + 5-Phospho-beta-D-ribosylamine  (cytosol)
   Genes: 565663.4.628.peg
   Rhea 14908; KEGG R01072; MetaNetX MNXR100287

6. phosphoribosylglycinamide synthetase, EC 6.3.4.13
   ATP + Glycine + 5-Phospho-beta-D-ribosylamine => ADP + N1-(5-Phospho-D-ribosyl)glycinamide + H+ + phosphate  (cytosol)
   Genes: 565663.4.624.peg
   MetaNetX MNXR69784

7. phosphoribosylglycinamide formyltransferase, irreversible, EC 2.1.2.2
   10-Formyltetrahydrofolate + N1-(5-Phospho-D-ribosyl)glycinamide => N2-Formyl-N1-(5-phospho-D-ribosyl)glycinamide + H+ + 5,6,7,8-Tetrahydrofolate  (cytosol)
   Genes: 565663.4.626_3.peg
   MetaNetX MNXR2551

8. Phosphoribosylformylglycinamidine Synthase, EC 6.3.5.3
   ATP + N2-Formyl-N1-(5-phospho-D-ribosyl)glycinamide + L-glutamine + H2O => ADP + 2-(Formamido)-N1-(5-phospho-D-ribosyl)acetamidine + L-glutamate + H+ + phosphate  (cytosol)
   Genes: 565663.4.629_5.peg or 565663.4.630_6.peg or 565663.4.631_7.peg
   MetaNetX MNXR103165

9. phosphoribosylaminoimidazole synthase, EC 6.3.3.1
   ATP + 2-(Formamido)-N1-(5-phospho-D-ribosyl)acetamidine => ADP + 5-amino-1-(5-phospho-D-ribosyl)imidazole + 2 H+ + phosphate  (cytosol)
   Genes: 565663.4.627_8.peg
   MetaNetX MNXR103157

10. Phosphoribosylaminoimidazole carboxylase, EC 4.1.1.21
   5-amino-1-(5-phospho-D-ribosyl)imidazole + ATP + Bicarbonate => 5-amino-1-(5-phospho-D-ribosyl)imidazole-4-carboxylate + ADP + H+ + phosphate  (cytosol)
   Genes: 565663.4.635_9.peg or 565663.4.636_22.peg
   MetaNetX MNXR79878

11. phosphoribosylaminoimidazolesuccinocarboxamide synthase, EC 6.3.2.6
   5-amino-1-(5-phospho-D-ribosyl)imidazole-4-carboxylate + L-aspartate + ATP => (S)-2-[5-Amino-1-(5-phospho-D-ribosyl)imidazole-4-carboxamido]succinate + ADP + H+ + phosphate  (cytosol)
   Genes: 565663.4.632_10.peg
   MetaNetX MNXR103158